Tryptophan metabolism in Fannyhessea vaginae
Subsystem of 82135.15 (emmamglass/ProbioticsAndWomensHealth), a genome-scale metabolic model of Fannyhessea vaginae. It holds 10 reactions and 4 genes.
The model file names no subsystems; reactions are grouped by the subsystem or pathway that their identifiers have in BiGG, VMH, KEGG or MetaCyc, so a group may be only a fragment of its pathway.
Identifiers like lagg:B0E33_10030 are KEGG genes, often of other species, which seem to stand in for this genome's matching genes.

reaction | equation | compartment | EC | gene rule | PMID
Indole Acetamide Hydrolase | Indole-3-acetamide + H2O => Indoleacetate + NH3 | cytosol | 3.5.1.4 | lagg:B0E33_10030 | -
Indole-3-acetaldehyde:NAD+ oxidoreductase | Indoleacetaldehyde + H2O + NAD <=> NADH + 2 H+ + Indoleacetate | cytosol | 1.2.1.3 | cbac:JI75_06690 | -
5-Hydroxyindoleacetaldehyde:NAD+ oxidoreductase | 5-Hydroxyindoleacetaldehyde + H2O + NAD <=> 5-Hydroxyindoleacetate + NADH + 2 H+ | cytosol | 1.2.1.3 | cbac:JI75_06690 | -
L-Kynurenine hydrolase | L-Kynurenine + H2O => L-Alanine + H+ + Anthranilate | cytosol | 3.7.1.3 | sxi:SXIM_28820 | -
Formylkynurenine hydrolase | N-Formylkynurenine + H2O => Formylanthranilate + L-Alanine + H+ | cytosol | 3.7.1.3 | sxi:SXIM_28820 | -
2-Aminomuconate semialdehyde:NAD+ 6-oxidoreductase | 2-Aminomuconate semialdehyde + H2O + NAD <=> NADH + 2 H+ + o-Aminomuconate | cytosol | 1.2.1.32 | - | -
2-Aminomuconate Aminohydrolase | o-Aminomuconate + H2O => NH3 + 4-Oxalocrotonate | cytosol | 3.5.99.5 | sgi:SGRAN_3550 | -
rxn01422 | H2O + NADPH + H+ + o-Aminomuconate => NADP + NH3 + 2-Oxoadipate | cytosol | 1.5.1.- | - | -
L-Kynurenine,NADPH:oxygen oxidoreductase (3-hydroxylating) | NADPH + O2 + H+ + L-Kynurenine => 3-Hydroxy-L-kynurenine + H2O + NADP | cytosol | 1.14.13.9 | - | -
3-Hydroxy-L-kynurenine hydrolase | 3-Hydroxy-L-kynurenine + H2O => 3-Hydroxyanthranilate + L-Alanine + H+ | cytosol | 3.7.1.3 | sxi:SXIM_28820 | -